One subsystem of CC (cumbof/muODE), a genome-scale metabolic model of an organism or community that the file does not name: 3 reactions and 1 gene.

reaction | equation | compartment | EC | gene rule | PMID
UDPglucose 4-epimerase | UDP-glucose <-> UDP-galactose | cytosol | 5.1.3.2 | CP102277_1_2910 | -
UDP-N-acetyl-D-glucosamine 4-epimerase | UDP-N-acetylglucosamine <-> UDP-N-acetyl-D-galactosamine | cytosol | 5.1.3.7 | CP102277_1_2910 | -
dTDPglucose 4-epimerase | dTDPglucose <-> dTDP-galactose | cytosol | 5.1.3.2 | CP102277_1_2910 | -

Subsystem: UDP-alpha-D-galactose biosynthesis